Butanoate metabolism in Bacillus sp. 1NLA3E
Subsystem of KBase model GCF_000242895.2, a genome-scale metabolic model of Bacillus sp. 1NLA3E. It holds 4 reactions and 9 genes.
The model file names no subsystems; reactions are grouped by the subsystem or pathway that their identifiers have in BiGG, VMH, KEGG or MetaCyc, so a group may be only a fragment of its pathway.

reaction | equation | compartment | EC | gene rule | PMID
Butanoyl-CoA:acetate CoA-transferase | Acetate + Butyryl-CoA <=> Acetyl-CoA + Butyrate | cytosol | 2.8.3.8 | B1NLA3E_RS14665 and B1NLA3E_RS14670 | -
ATP:butanoate 1-phosphotransferase | ATP + Butyrate <=> ADP + Butanoylphosphate | cytosol | 2.7.2.7 | B1NLA3E_RS15985 | -
rxn02527 | NADH + H+ + Butanal <=> NAD + n-Butanol | cytosol | 1.1.1.- | B1NLA3E_RS21175 and B1NLA3E_RS19260 | -
Acetoacetate:CoA ligase (AMP-forming) | ATP + CoA + Acetoacetate => PPi + AMP + H+ + Acetoacetyl-CoA | cytosol | 6.2.1.16 | B1NLA3E_RS04445 and B1NLA3E_RS04680 and B1NLA3E_RS08180 and B1NLA3E_RS17630 | -